Novobiocin biosynthesis in Rickettsia rickettsii str. Hauke
Subsystem of Path2Models BMID000000140634, a genome-scale metabolic model of Rickettsia rickettsii str. Hauke. It holds 1 reaction and 1 gene.
The model assigns no subsystems; reactions are grouped by the KEGG pathway of their KEGG reaction, so a group may be only a fragment of its pathway. Arrows are two-way because the pipeline did not curate directions.

1. L-tyrosine:2-oxoglutarate aminotransferase, EC 2.6.1.1, 2.6.1.5, 2.6.1.57, 2.6.1.9
   2-oxoglutarate + L-tyrosine zwitterion <=> 3-(4-hydroxyphenyl)pyruvate + L-glutamate  (intracellular)
   Genes: RPM_00700